AGORA2 Bacillus cereus ISP3191: Tetrahydrobiopterin metabolism
Organism: Bacillus cereus ISP3191
5 reactions and 8 genes.

1. GTP Cyclohydrolase I, EC 3.5.4.16
   GTP + H2O → 7,8-dihydroneopterin 3-triphosphate(4-) + Formate + H+  (cytosol)
   Genes: 1053216.3.3339_1.peg

2. 6-Pyruvoyltetrahydropterin Synthase, EC 4.2.3.12
   7,8-dihydroneopterin 3-triphosphate(4-) → 6-pyruvoyl-5,6,7,8-tetrahydropterin + triphosphate(5-)  (cytosol)
   Genes: WP_000368412.1

3. Tetrahydrobiopterin-4A-Carbinolamine Dehydratase
   4a-hydroxytetrahydrobiopterin → 6,7-dihydrobiopterin + H2O  (cytosol)
   Genes: IGW_RS02695 or WP_000979542.1

4. 6, 7-Dihydropteridine Reductase, EC 1.5.1.34
   6,7-dihydrobiopterin + H+ + NADH → NAD+ + 5,6,7,8-tetrahydrobiopterin  (cytosol)
   Genes: WP_000600111.1 or WP_000549347.1 or IGW_RS08170 or IGW_RS09495

5. NADPH:6, 7-Dihydropteridine Oxidoreductase Ec:1.5.1.34
   6,7-dihydrobiopterin + H+ + NADPH → NADP+ + 5,6,7,8-tetrahydrobiopterin  (cytosol)
   Genes: WP_000600111.1 or IGW_RS08170 or IGW_RS09495 or WP_000549347.1